AGORA2 Escherichia coli 4 0522: Starch and sucrose metabolism
Organism: Escherichia coli 4 0522
25 reactions and 33 genes.

1. 1,4-beta-D-Glucan glucohydrolase, EC 3.2.1.21
   cellobiose + H2O → 2 D-glucose  (cytosol)
   Genes: WP_000871517.1
   MetaNetX MNXR6106

2. beta-glucosidase (methyl-alpha-D-glucoside), EC 3.2.1.21
   H2O + alpha-Methyl-D-glucoside ⇌ D-glucose + methanol  (cytosol)
   Genes: WP_000871517.1
   MetaNetX MNXR94312

3. beta-glucosidase, EC 3.2.1.21
   H2O + beta-Methylglucoside ⇌ D-glucose + methanol  (cytosol)
   Genes: WP_000871517.1
   MetaNetX MNXR94313

4. Sucrose:sucrose 1F-beta-D-fructosyltransferase
   2 Sucrose ⇌ 1F-beta-D-Fructosylsucrose + D-glucose  (cytosol)
   Genes: EC40522_RS16540 or WP_001297200.1

5. beta-glucoside kinase, cellobiose kinase
   ATP + cellobiose → 6-Phospho-beta-D-glucosyl-(1,4)-D-glucose + ADP + H+  (cytosol)
   Genes: EC40522_RS17950 or WP_001116556.1
   MetaNetX MNXR26477

6. glycogen synthase (ADPGlc), EC 2.4.1.21
   ADP alpha-D-glucoside(2-) → ADP + Glycogen + H+  (cytosol)
   Genes: EC40522_RS11340
   MetaNetX MNXR80378

7. glycogen phosphorylase
   Glycogen + phosphate → D-Glucose 1-phosphate  (cytosol)
   Genes: (WP_000081909.1 or EC40522_RS11270) or (WP_000993449.1 or EC40522_RS11335)
   MetaNetX MNXR93939

8. 3 phospho D glyceroyl phosphate alpha D glucose 1 phosphate 6 phosphotransferase
   3-Phospho-D-glyceroyl phosphate + D-Glucose 1-phosphate → 3-Phospho-D-glycerate + Alpha-D-Glucose 1,6-bisphosphate  (cytosol)
   Genes: EC40522_RS02170

9. D Glucose 1 phosphate D glucose 1 phosphate 6 phosphotransferase irreversible
   2 D-Glucose 1-phosphate + H+ → Alpha-D-Glucose 1,6-bisphosphate + D-glucose  (cytosol)
   Genes: WP_001296796.1

10. Maltodextrin phosphorylase (maltopentaose), EC 2.4.1.1
   maltopentaose + phosphate ⇌ D-Glucose 1-phosphate + Maltotetraose  (cytosol)
   Genes: WP_000081909.1 or EC40522_RS11270
   MetaNetX MNXR83380

11. Maltodextrin phosphorylase (maltohexaose), EC 2.4.1.1
   Maltohexaose + phosphate ⇌ D-Glucose 1-phosphate + maltopentaose  (cytosol)
   Genes: EC40522_RS11270 or WP_000081909.1
   MetaNetX MNXR39735

12. Maltodextrin phosphorylase (maltoheptaose), EC 2.4.1.1
   maltoheptaose + phosphate ⇌ D-Glucose 1-phosphate + Maltohexaose  (cytosol)
   Genes: WP_000081909.1 or EC40522_RS11270
   MetaNetX MNXR39736

13. Amylomaltase (maltohexaose), EC 2.4.1.25
   Maltose + Maltohexaose → D-glucose + maltoheptaose  (cytosol)
   Genes: EC40522_RS11265
   MetaNetX MNXR94166

14. Amylomaltase (maltopentaose), EC 2.4.1.25
   Maltose + maltopentaose → D-glucose + Maltohexaose  (cytosol)
   Genes: EC40522_RS11265
   MetaNetX MNXR94165

15. Amylomaltase (maltotetraose), EC 2.4.1.25
   Maltose + Maltotetraose → D-glucose + maltopentaose  (cytosol)
   Genes: EC40522_RS11265
   MetaNetX MNXR94164

16. maltose-6-phosphate hydrolase, EC 3.2.1.122
   H2O + Maltose 6-phosphate → D-Glucose 6-phosphate + D-glucose  (cytosol)
   MetaNetX MNXR93691

17. alpha,alpha-trehalose-phosphate synthase (UDP-forming), EC 2.4.1.15
   D-Glucose 6-phosphate + UDPglucose → H+ + alpha,alpha-Trehalose 6-phosphate + UDP  (cytosol)
   Genes: EC40522_RS25570
   MetaNetX MNXR69996

18. trehalose-6-phosphate hydrolase, EC 3.2.1.93
   H2O + alpha,alpha-Trehalose 6-phosphate → D-Glucose 6-phosphate + D-glucose  (cytosol)
   Genes: EC40522_RS20910
   MetaNetX MNXR93690

19. trehalose-phosphatase, EC 3.1.3.12
   H2O + alpha,alpha-Trehalose 6-phosphate → phosphate + Trehalose  (cytosol)
   Genes: EC40522_RS25565
   MetaNetX MNXR5121

20. maltose trehalose isomerase, EC 5.4.99.16
   Trehalose ⇌ Maltose  (cytosol)
   Genes: EC40522_RS05235 or WP_000073248.1
   MetaNetX MNXR3648

21. Amylomaltase (maltotriose), EC 2.4.1.25
   Maltose + maltotriose → D-glucose + Maltotetraose  (cytosol)
   Genes: EC40522_RS11265
   MetaNetX MNXR94163

22. Alpha-Glucosidase, EC 3.2.1.20
   H2O + Maltose → 2 D-glucose  (cytosol)
   Genes: (WP_000380829.1 or WP_000695500.1) or EC40522_RS23740 or (EC40522_RS13235 or WP_000648965.1 or WP_000281527.1 or EC40522_RS15330)
   KEGG R00028; MetaNetX MNXR101350

23. maltose O-acetyltransferase, EC 2.3.1.79
   Acetyl-CoA + Maltose ⇌ Acetyl-maltose + CoA  (cytosol)
   Genes: EC40522_RS24035 or WP_000102564.1
   MetaNetX MNXR3392

24. Alpha, Alpha-Trehalase, EC 3.2.1.28
   H2O + Trehalose → 2 D-glucose  (cytosol)
   Genes: (WP_000841709.1 or EC40522_RS04565) or EC40522_RS14225 or (WP_000945880.1 or EC40522_RS11835)
   KEGG R06103; MetaNetX MNXR95163

25. UDPglucose Pyrophosphohydrolase, EC 3.6.1.45, 3.6.1.8, 3.6.1.9
   H2O + UDPglucose → D-Glucose 1-phosphate + 2 H+ + UMP  (cytosol)
   Genes: EC40522_RS24150
   KEGG R00287; MetaNetX MNXR105070